One subsystem of Latilactobacillus_curvatus_ELA204033__testmultiplegenomes.RAST.fbamodel (TheMEMOLab/SalmonMicrobialGenomeAtlas_SMGA), a genome-scale metabolic model of Latilactobacillus curvatus: 49 reactions and 28 genes.
The model file names no subsystems; reactions are grouped by the subsystem or pathway that their identifiers have in BiGG, VMH, KEGG or MetaCyc, so a group may be only a fragment of its pathway.

reaction | equation | compartment | EC | gene rule | PMID
ATP:CMP phosphotransferase | ATP + CMP + H+ <-> ADP + CDP | cytosol_0 | 2.7.4.14, 2.7.4.25 | Latilactobacillus_curvatus_ELA204033__testmultiplegenomes.RAST.CDS.281 | -
2'-Deoxycytidine diphosphate:oxidized-thioredoxin 2'-oxidoreductase | CDP + trdrd -> H2O + dCDP + trdox | cytosol_0 | 1.17.4.1 | Latilactobacillus_curvatus_ELA204033__testmultiplegenomes.RAST.CDS.206 and Latilactobacillus_curvatus_ELA204033__testmultiplegenomes.RAST.CDS.205 and Latilactobacillus_curvatus_ELA204033__testmultiplegenomes.RAST.CDS.970 | -
ATP dCMP phosphotransferase | ATP + H+ + dCMP <-> ADP + dCDP | cytosol_0 | 2.7.4.14, 2.7.4.25 | Latilactobacillus_curvatus_ELA204033__testmultiplegenomes.RAST.CDS.281 | -
dCTP:cytidine 5'-phosphotransferase | dCTP + Cytidine <-> CMP + H+ + dCDP | cytosol_0 | 2.7.1.48 | Latilactobacillus_curvatus_ELA204033__testmultiplegenomes.RAST.CDS.164 | -
dCTP:uridine 5'-phosphotransferase | Uridine + dCTP <-> H+ + UMP + dCDP | cytosol_0 | 2.7.1.48 | Latilactobacillus_curvatus_ELA204033__testmultiplegenomes.RAST.CDS.164 | -
dATP:uridine 5'-phosphotransferase | dATP + Uridine <-> H+ + UMP + dADP | cytosol_0 | 2.7.1.48 | Latilactobacillus_curvatus_ELA204033__testmultiplegenomes.RAST.CDS.164 | -
dGTP:uridine 5'-phosphotransferase | dGTP + Uridine <-> H+ + UMP + dGDP | cytosol_0 | 2.7.1.48 | Latilactobacillus_curvatus_ELA204033__testmultiplegenomes.RAST.CDS.164 | -
ATP UMP phosphotransferase | ATP + H+ + UMP <-> ADP + UDP | cytosol_0 | 2.7.4.14, 2.7.4.22, 2.7.4.4 | Latilactobacillus_curvatus_ELA204033__testmultiplegenomes.RAST.CDS.1217 | -
dUTP:uridine 5'-phosphotransferase | Uridine + dUTP <-> H+ + UMP + dUDP | cytosol_0 | 2.7.1.48 | Latilactobacillus_curvatus_ELA204033__testmultiplegenomes.RAST.CDS.164 | -
ITP:uridine 5'-phosphotransferase | ITP + Uridine <-> H+ + IDP + UMP | cytosol_0 | 2.7.1.48 | Latilactobacillus_curvatus_ELA204033__testmultiplegenomes.RAST.CDS.164 | -
ITP:cytidine 5'-phosphotransferase | ITP + Cytidine <-> CMP + H+ + IDP | cytosol_0 | 2.7.1.48 | Latilactobacillus_curvatus_ELA204033__testmultiplegenomes.RAST.CDS.164 | -
dUTP:cytidine 5'-phosphotransferase | dUTP + Cytidine <-> CMP + H+ + dUDP | cytosol_0 | 2.7.1.48 | Latilactobacillus_curvatus_ELA204033__testmultiplegenomes.RAST.CDS.164 | -
ATP dUMP phosphotransferase | ATP + H+ + dUMP <-> ADP + dUDP | cytosol_0 | 2.7.4.4, 2.7.4.9 | Latilactobacillus_curvatus_ELA204033__testmultiplegenomes.RAST.CDS.623 | -
dGTP:cytidine 5'-phosphotransferase | dGTP + Cytidine <-> CMP + H+ + dGDP | cytosol_0 | 2.7.1.48 | Latilactobacillus_curvatus_ELA204033__testmultiplegenomes.RAST.CDS.164 | -
dATP:cytidine 5'-phosphotransferase | dATP + Cytidine <-> CMP + H+ + dADP | cytosol_0 | 2.7.1.48 | Latilactobacillus_curvatus_ELA204033__testmultiplegenomes.RAST.CDS.164 | -
NADPH oxidized thioredoxin oxidoreductase | NADPH + H+ + trdox <-> NADP + trdrd | cytosol_0 | 1.6.4.5, 1.8.1.9 | Latilactobacillus_curvatus_ELA204033__testmultiplegenomes.RAST.CDS.354 or Latilactobacillus_curvatus_ELA204033__testmultiplegenomes.RAST.CDS.1595 | -
2 Deoxyuridine 5 triphosphate oxydized thioredoxin 2 oxidoreductase | CTP + trdrd -> H2O + dCTP + trdox | cytosol_0 | 1.17.4.2 | Latilactobacillus_curvatus_ELA204033__testmultiplegenomes.RAST.CDS.80 | -
2 Deoxyuridine 5 triphosphate oxydized thioredoxin 2 oxidoreductase | UTP + trdrd -> H2O + dUTP + trdox | cytosol_0 | 1.17.4.2 | Latilactobacillus_curvatus_ELA204033__testmultiplegenomes.RAST.CDS.80 | -
dUTP nucleotidohydrolase | H2O + dUTP -> PPi + 2 H+ + dUMP | cytosol_0 | 3.6.1.19, 3.6.1.23 | Latilactobacillus_curvatus_ELA204033__testmultiplegenomes.RAST.CDS.427 | -
5,10-Methylenetetrahydrofolate:dUMP C-methyltransferase | 5-10-Methylenetetrahydrofolate + dUMP -> dTMP + Dihydrofolate | cytosol_0 | 2.1.1.45 | Latilactobacillus_curvatus_ELA204033__testmultiplegenomes.RAST.CDS.267 | -
ATP:dTMP phosphotransferase | ATP + H+ + dTMP <-> ADP + dTDP | cytosol_0 | 2.7.4.12, 2.7.4.13, 2.7.4.9 | Latilactobacillus_curvatus_ELA204033__testmultiplegenomes.RAST.CDS.623 | -
ATP dTDP phosphotransferase | ATP + dTDP -> ADP + TTP | cytosol_0 | 2.7.4.6 | unknown gene | -
dTTP:uridine 5'-phosphotransferase | Uridine + TTP -> H+ + UMP + dTDP | cytosol_0 | 2.7.1.48 | Latilactobacillus_curvatus_ELA204033__testmultiplegenomes.RAST.CDS.164 | -
dTTP:cytidine 5'-phosphotransferase | TTP + Cytidine -> CMP + H+ + dTDP | cytosol_0 | 2.7.1.48 | Latilactobacillus_curvatus_ELA204033__testmultiplegenomes.RAST.CDS.164 | -
2 Deoxyuridine 5 diphosphate oxidized thioredoxin 2 oxidoreductase | UDP + trdrd -> H2O + dUDP + trdox | cytosol_0 | 1.17.4.1 | Latilactobacillus_curvatus_ELA204033__testmultiplegenomes.RAST.CDS.206 and Latilactobacillus_curvatus_ELA204033__testmultiplegenomes.RAST.CDS.205 and Latilactobacillus_curvatus_ELA204033__testmultiplegenomes.RAST.CDS.970 | -
2'-Deoxycytidine 5'-monophosphate phosphohydrolase | H2O + dCMP -> Phosphate + Deoxycytidine | cytosol_0 | 3.1.3.-, 3.1.3.5 | Latilactobacillus_curvatus_ELA204033__testmultiplegenomes.RAST.CDS.352 | -
dCMP aminohydrolase | H2O + H+ + dCMP -> NH3 + dUMP | cytosol_0 | 3.5.4.12 | Latilactobacillus_curvatus_ELA204033__testmultiplegenomes.RAST.CDS.855 | -
(S)-Dihydroorotate amidohydrolase | H2O + S-Dihydroorotate <-> H+ + N-Carbamoyl-L-aspartate | cytosol_0 | 3.5.2.3 | Latilactobacillus_curvatus_ELA204033__testmultiplegenomes.RAST.CDS.218 | -
GTP:cytidine 5'-phosphotransferase | GTP + Cytidine -> GDP + CMP + H+ | cytosol_0 | 2.7.1.-, 2.7.1.48 | Latilactobacillus_curvatus_ELA204033__testmultiplegenomes.RAST.CDS.164 | -
ATP:deoxyuridine 5'-phosphotransferase | ATP + Deoxyuridine -> ADP + H+ + dUMP | cytosol_0 | 2.7.1.21 | Latilactobacillus_curvatus_ELA204033__testmultiplegenomes.RAST.CDS.546 | -
Uridine ribohydrolase | H2O + Uridine <-> Uracil + D-Ribose | cytosol_0 | 3.2.2.3, 3.2.2.8 | Latilactobacillus_curvatus_ELA204033__testmultiplegenomes.RAST.CDS.1109 | -
UMP diphosphate phospho alpha D ribosyltransferase | Uracil + PRPP -> PPi + H+ + UMP | cytosol_0 | 2.4.2.9 | Latilactobacillus_curvatus_ELA204033__testmultiplegenomes.RAST.CDS.541 and Latilactobacillus_curvatus_ELA204033__testmultiplegenomes.RAST.CDS.215 | -
Cytidine ribohydrolase | H2O + Cytidine <-> D-Ribose + Cytosine | cytosol_0 | 3.2.2.3, 3.2.2.8 | Latilactobacillus_curvatus_ELA204033__testmultiplegenomes.RAST.CDS.1109 | -
Cytosine aminohydrolase | H2O + H+ + Cytosine -> NH3 + Uracil | cytosol_0 | 3.5.4.1 | Latilactobacillus_curvatus_ELA204033__testmultiplegenomes.RAST.CDS.1389 | -
5-Methylcytosine aminohydrolase | H2O + H+ + 5-Methylcytosine -> NH3 + Thymine | cytosol_0 | 3.5.4.1 | Latilactobacillus_curvatus_ELA204033__testmultiplegenomes.RAST.CDS.1389 | -
hydrogen carbonate L glutamine amido ligase ADP forming carbamate phosphorylating | H2O + 2 ATP + L-Glutamine + H2CO3 -> 2 ADP + Phosphate + L-Glutamate + 2 H+ + Carbamoylphosphate | cytosol_0 | 6.3.5.5 | Latilactobacillus_curvatus_ELA204033__testmultiplegenomes.RAST.CDS.219 and Latilactobacillus_curvatus_ELA204033__testmultiplegenomes.RAST.CDS.220 | -
Carbamoyl-phosphate:L-aspartate carbamoyltransferase | L-Aspartate + Carbamoylphosphate -> Phosphate + H+ + N-Carbamoyl-L-aspartate | cytosol_0 | 2.1.3.2 | Latilactobacillus_curvatus_ELA204033__testmultiplegenomes.RAST.CDS.217 | -
ATP:cytidine 5'-phosphotransferase | ATP + Cytidine -> ADP + CMP + H+ | cytosol_0 | 2.7.1.-, 2.7.1.213, 2.7.1.48 | Latilactobacillus_curvatus_ELA204033__testmultiplegenomes.RAST.CDS.164 | -
S dihydroorotate NAD plus oxidoreductase | NAD + S-Dihydroorotate <-> NADH + H+ + Orotate | cytosol_0 | 1.3.1.14, 1.3.3.2 | Latilactobacillus_curvatus_ELA204033__testmultiplegenomes.RAST.CDS.221 or Latilactobacillus_curvatus_ELA204033__testmultiplegenomes.RAST.CDS.222 | -
Orotidine 5 phosphate diphosphate phospho alpha D ribosyl transferase | PRPP + Orotate -> PPi + H+ + Orotidylic acid | cytosol_0 | 2.4.2.10 | Latilactobacillus_curvatus_ELA204033__testmultiplegenomes.RAST.CDS.224 | -
orotidine 5 phosphate carboxy lyase UMP forming | H+ + Orotidylic acid -> CO2 + UMP | cytosol_0 | 4.1.1.23 | Latilactobacillus_curvatus_ELA204033__testmultiplegenomes.RAST.CDS.223 | -
ATP:thymidine 5'-phosphotransferase | ATP + Thymidine -> ADP + H+ + dTMP | cytosol_0 | 2.7.1.21 | Latilactobacillus_curvatus_ELA204033__testmultiplegenomes.RAST.CDS.546 | -
GTP:uridine 5'-phosphotransferase | GTP + Uridine -> GDP + H+ + UMP | cytosol_0 | 2.7.1.48 | Latilactobacillus_curvatus_ELA204033__testmultiplegenomes.RAST.CDS.164 | -
ATP:uridine 5'-phosphotransferase | ATP + Uridine -> ADP + H+ + UMP | cytosol_0 | 2.7.1.48 | Latilactobacillus_curvatus_ELA204033__testmultiplegenomes.RAST.CDS.164 | -
ATP UDP phosphotransferase | UDP + ATP -> ADP + UTP | cytosol_0 | 2.7.4.6 | unknown gene | -
UTP:uridine 5'-phosphotransferase | UTP + Uridine -> UDP + H+ + UMP | cytosol_0 | 2.7.1.48 | Latilactobacillus_curvatus_ELA204033__testmultiplegenomes.RAST.CDS.164 | -
UTP L glutamine amido ligase ADP forming | H2O + ATP + L-Glutamine + UTP -> ADP + Phosphate + L-Glutamate + CTP + 2 H+ | cytosol_0 | 6.3.4.2 | Latilactobacillus_curvatus_ELA204033__testmultiplegenomes.RAST.CDS.1400 | -
UTP:ammonia ligase(ADP-forming) | ATP + NH3 + UTP -> ADP + Phosphate + CTP + 2 H+ | cytosol_0 | 6.3.4.2 | Latilactobacillus_curvatus_ELA204033__testmultiplegenomes.RAST.CDS.1400 | -
UTP:cytidine 5'-phosphotransferase | UTP + Cytidine -> UDP + CMP + H+ | cytosol_0 | 2.7.1.48 | Latilactobacillus_curvatus_ELA204033__testmultiplegenomes.RAST.CDS.164 | -

Genes: Latilactobacillus_curvatus_ELA204033__testmultiplegenomes.RAST.CDS.281, Latilactobacillus_curvatus_ELA204033__testmultiplegenomes.RAST.CDS.164, Latilactobacillus_curvatus_ELA204033__testmultiplegenomes.RAST.CDS.352, Latilactobacillus_curvatus_ELA204033__testmultiplegenomes.RAST.CDS.80, Latilactobacillus_curvatus_ELA204033__testmultiplegenomes.RAST.CDS.223, Latilactobacillus_curvatus_ELA204033__testmultiplegenomes.RAST.CDS.1389, Latilactobacillus_curvatus_ELA204033__testmultiplegenomes.RAST.CDS.855, Latilactobacillus_curvatus_ELA204033__testmultiplegenomes.RAST.CDS.224, Latilactobacillus_curvatus_ELA204033__testmultiplegenomes.RAST.CDS.218, Latilactobacillus_curvatus_ELA204033__testmultiplegenomes.RAST.CDS.546, Latilactobacillus_curvatus_ELA204033__testmultiplegenomes.RAST.CDS.541, Latilactobacillus_curvatus_ELA204033__testmultiplegenomes.RAST.CDS.215, Latilactobacillus_curvatus_ELA204033__testmultiplegenomes.RAST.CDS.1109, Latilactobacillus_curvatus_ELA204033__testmultiplegenomes.RAST.CDS.1400, Latilactobacillus_curvatus_ELA204033__testmultiplegenomes.RAST.CDS.217, Latilactobacillus_curvatus_ELA204033__testmultiplegenomes.RAST.CDS.219, Latilactobacillus_curvatus_ELA204033__testmultiplegenomes.RAST.CDS.220, Latilactobacillus_curvatus_ELA204033__testmultiplegenomes.RAST.CDS.221, Latilactobacillus_curvatus_ELA204033__testmultiplegenomes.RAST.CDS.222, Latilactobacillus_curvatus_ELA204033__testmultiplegenomes.RAST.CDS.623, Latilactobacillus_curvatus_ELA204033__testmultiplegenomes.RAST.CDS.206, Latilactobacillus_curvatus_ELA204033__testmultiplegenomes.RAST.CDS.205, Latilactobacillus_curvatus_ELA204033__testmultiplegenomes.RAST.CDS.970, Latilactobacillus_curvatus_ELA204033__testmultiplegenomes.RAST.CDS.1217, Latilactobacillus_curvatus_ELA204033__testmultiplegenomes.RAST.CDS.427, Latilactobacillus_curvatus_ELA204033__testmultiplegenomes.RAST.CDS.354, Latilactobacillus_curvatus_ELA204033__testmultiplegenomes.RAST.CDS.1595, Latilactobacillus_curvatus_ELA204033__testmultiplegenomes.RAST.CDS.267

Subsystem: Pyrimidine metabolism